One subsystem of Path2Models BMID000000140433, a genome-scale metabolic model of Brachyspira pilosicoli (strain ATCC BAA-1826 / 95/1000): 1 reaction and 1 gene.
The model assigns no subsystems; reactions are grouped by the KEGG pathway of their KEGG reaction, so a group may be only a fragment of its pathway. Arrows are two-way because the pipeline did not curate directions.

reaction | equation | compartment | EC | gene rule | PMID
dTDPglucose 4,6-hydro-lyase | H2O + dTDP-4-dehydro-6-deoxy-alpha-D-glucose <-> dTDP-alpha-D-glucose | intracellular | 4.2.1.46 | BP951000_RS05650 [BP951000_1148] | -

Subsystem: Biosynthesis of vancomycin group antibiotics